Reactions with no subsystem in [Clostridium] sp. CAG:510 (metagenomic species pangenome msp_0273) (part 3 of 3)
Subsystem of Gut microbiome atlas model msp_0273, a genome-scale metabolic model of [Clostridium] sp. CAG:510 (metagenomic species pangenome msp_0273). It holds 472 reactions.

- H2O + 2-octadecanoyl-sn-glycerol 3-phosphate → H+ + Glycerol-3-phosphate + ocdca in the cytosol. Lysophospholipase L2 (2-acylglycerophosphotidate, n-C18:0) (EC 3.1.1.5), no gene assigned.
- H2O + 2-octadec-11-enoyl-sn-glycerol 3-phosphate → H+ + Glycerol-3-phosphate + octadecenoate in the cytosol. Lysophospholipase L2 (2-acylglycerophosphotidate, n-C18:1) (EC 3.1.1.5), no gene assigned.
- H2O + 2-Acyl-sn-glycero-3-phosphoethanolamine dodecanoyl → H+ + Glycerophosphoethanolamine + ddca in the cytosol. Lysophospholipase L2 (2-acylglycerophosphoethanolamine, n-C12:0) (EC 3.1.1.5), no gene assigned.
- H2O + 2-Acyl-sn-glycero-3-phosphoethanolamine tetradecanoyl → H+ + Glycerophosphoethanolamine + Myristic acid in the cytosol. Lysophospholipase L2 (2-acylglycerophosphoethanolamine, n-C14:0) (EC 3.1.1.5), no gene assigned.
- H2O + 2-Acyl-sn-glycero-3-phosphoethanolamine tetradec-7-enoyl → H+ + Glycerophosphoethanolamine + tetradecenoate in the cytosol. Lysophospholipase L2 (2-acylglycerophosphoethanolamine, n-C14:1) (EC 3.1.1.5), no gene assigned.
- H2O + 2-Acyl-sn-glycero-3-phosphoethanolamine (n-C16:0) → H+ + Palmitate + Glycerophosphoethanolamine in the cytosol. Lysophospholipase L2 (2-acylglycerophosphoethanolamine, n-C16:0) (EC 3.1.1.5), no gene assigned.
- H2O + 2-Acyl-sn-glycero-3-phosphoethanolamine hexadec-9-enoyl → H+ + Glycerophosphoethanolamine + hexadecenoate in the cytosol. Lysophospholipase L2 (2-acylglycerophosphoethanolamine, n-C16:1) (EC 3.1.1.5), no gene assigned.
- H2O + 2-Acyl-sn-glycero-3-phosphoethanolamine (n-C18:0) → H+ + Glycerophosphoethanolamine + ocdca in the cytosol. Lysophospholipase L2 (2-acylglycerophosphoethanolamine, n-C18:0) (EC 3.1.1.5), no gene assigned.
- H2O + 2-Acyl-sn-glycero-3-phosphoethanolamine octadec-11-enoyl → H+ + Glycerophosphoethanolamine + octadecenoate in the cytosol. Lysophospholipase L2 (2-acylglycerophosphoethanolamine, n-C18:1) (EC 3.1.1.5), no gene assigned.
- H2O + 2-Acyl-sn-glycero-3-phosphoglycerol dodecanoyl → H+ + ddca + Glycerophosphoglycerol in the cytosol. Lysophospholipase L2 (2-acylglycerophosphoglycerol, n-C12:0) (EC 3.1.1.5), no gene assigned.
- H2O + Glycerophosphoglycerol → Glycerol-3-phosphate + Glycerol in the cytosol. Glycerophosphodiester phosphodiesterase (Glycerophosphoglycerol) (EC 3.1.4.46), no gene assigned.
- H2O + 2-Acyl-sn-glycero-3-phosphoglycerol tetradecanoyl → H+ + Glycerophosphoglycerol + Myristic acid in the cytosol. Lysophospholipase L2 (2-acylglycerophosphoglycerol, n-C14:0) (EC 3.1.1.5), no gene assigned.
- H2O + 2-Acyl-sn-glycero-3-phosphoglycerol tetradec-7-enoyl → H+ + Glycerophosphoglycerol + tetradecenoate in the cytosol. Lysophospholipase L2 (2-acylglycerophosphoglycerol, n-C14:1) (EC 3.1.1.5), no gene assigned.
- H2O + 2-Acyl-sn-glycero-3-phosphoglycerol hexadecanoyl → H+ + Palmitate + Glycerophosphoglycerol in the cytosol. Lysophospholipase L2 (2-acylglycerophosphoglycerol, n-C16:0) (EC 3.1.1.5), no gene assigned.
- H2O + 2-Acyl-sn-glycero-3-phosphoglycerol hexadec-9-enoyl → H+ + Glycerophosphoglycerol + hexadecenoate in the cytosol. Lysophospholipase L2 (2-acylglycerophosphoglycerol, n-C16:1) (EC 3.1.1.5), no gene assigned.
- H2O + 2-Acyl-sn-glycero-3-phosphoglycerol octadecanoyl → H+ + ocdca + Glycerophosphoglycerol in the cytosol. Lysophospholipase L2 (2-acylglycerophosphoglycerol, n-C18:0) (EC 3.1.1.5), no gene assigned.
- H2O + 2-Acyl-sn-glycero-3-phosphoglycerol octadec-11-enoyl → H+ + Glycerophosphoglycerol + octadecenoate in the cytosol. Lysophospholipase L2 (2-acylglycerophosphoglycerol, n-C18:1) (EC 3.1.1.5), no gene assigned.
- H2O + two disacharide linked murein units, pentapeptide crosslinked tetrapeptide (A2pm->D-ala) (middle of chain) ⇌ Ala-Ala + two disacharide linked murein units, tripeptide crosslinked tetrapeptide (A2pm->D-ala) (middle of chain) in the cytosol. murein L,D-carboxypeptidase (murein5px4p) (periplasm) (EC 3.4.17.13), no gene assigned.
- H2O + two linked disacharide pentapeptide murein units (uncrosslinked, middle of chain) ⇌ Ala-Ala + two linked disacharide pentapeptide and tripeptide murein units (uncrosslinked, middle of chain) in the cytosol. murein L,D-carboxypeptidase (murein5p5p) (periplasm) (EC 3.4.17.13), no gene assigned.
- H2O + two disacharide linked murein units, pentapeptide corsslinked tripeptide (A2pm->A2pm) (middle of chain) ⇌ Ala-Ala + two disacharide linked murein units, tripeptide crosslinked tripeptide (A2pm->A2pm) (middle of chain) in the cytosol. murein L,D-carboxypeptidase (murein5px3p) (periplasm) (EC 3.4.17.13), no gene assigned.
- H2O + dIMP → Phosphate + H+ + Deoxyinosine in the cytosol. 5'-nucleotidase (dIMP) (EC 3.1.3.5), no gene assigned.
- H2O + GTP → H+ + Guanosine + Triphosphate in the cytosol. Nucleoside triphosphate tripolyhydrolase (EC 3.1.5.1), no gene assigned.
- H2O + phosphatidylethanolamine didodecanoyl → H+ + ddca + 1-Acyl-sn-glycero-3-phosphoethanolamine dodecanoyl in the cytosol. Phospholipase A2 (phosphatidylethanolamine, n-C12:0) (periplasm) (EC 3.1.1.4), no gene assigned.
- H2O + 1-Acyl-sn-glycero-3-phosphoethanolamine dodecanoyl → H+ + Glycerophosphoethanolamine + ddca in the cytosol. Lysophospholipase L1 (2-acylglycerophosphoethanolamine, n-C12:0) (periplasm) (EC 3.1.1.5), no gene assigned.
- H2O + phosphatidylethanolamine ditetradecanoyl → H+ + Myristic acid + 1-Acyl-sn-glycero-3-phosphoethanolamine tetradecanoyl in the cytosol. Phospholipase A2 (phosphatidylethanolamine, n-C14:0) (periplasm) (EC 3.1.1.4), no gene assigned.
- H2O + 1-Acyl-sn-glycero-3-phosphoethanolamine tetradecanoyl → H+ + Glycerophosphoethanolamine + Myristic acid in the cytosol. Lysophospholipase L1 (2-acylglycerophosphoethanolamine, n-C14:0) (periplasm) (EC 3.1.1.5), no gene assigned.
- H2O + phosphatidylethanolamine ditetradec-7-enoyl → H+ + tetradecenoate + 1-Acyl-sn-glycero-3-phosphoethanolamine tetradec-7-enoyl in the cytosol. Phospholipase A2 (phosphatidylethanolamine, n-C14:1) (periplasm) (EC 3.1.1.4), no gene assigned.
- H2O + 1-Acyl-sn-glycero-3-phosphoethanolamine tetradec-7-enoyl → H+ + Glycerophosphoethanolamine + tetradecenoate in the cytosol. Lysophospholipase L1 (2-acylglycerophosphoethanolamine, n-C14:1) (periplasm) (EC 3.1.1.5), no gene assigned.
- H2O + phosphatidylethanolamine dihexadecanoyl → H+ + Palmitate + 1-Acyl-sn-glycero-3-phosphoethanolamine hexadecanoyl in the cytosol. Phospholipase A2 (phosphatidylethanolamine, n-C16:0) (periplasm) (EC 3.1.1.4), no gene assigned.
- H2O + 1-Acyl-sn-glycero-3-phosphoethanolamine hexadecanoyl → H+ + Palmitate + Glycerophosphoethanolamine in the cytosol. Lysophospholipase L1 (2-acylglycerophosphoethanolamine, n-C16:0) (periplasm) (EC 3.1.1.5), no gene assigned.
- H2O + phosphatidylethanolamine dihexadec-9enoyl → H+ + hexadecenoate + 1-Acyl-sn-glycero-3-phosphoethanolamine hexadec-9-enoyl in the cytosol. Phospholipase A2 (phosphatidylethanolamine, n-C16:1) (periplasm) (EC 3.1.1.4), no gene assigned.
- H2O + 1-Acyl-sn-glycero-3-phosphoethanolamine hexadec-9-enoyl → H+ + Glycerophosphoethanolamine + hexadecenoate in the cytosol. Lysophospholipase L1 (2-acylglycerophosphoethanolamine, n-C16:1) (periplasm) (EC 3.1.1.5), no gene assigned.
- H2O + phosphatidylethanolamine dioctadec-11-enoyl → H+ + L-2-Lysophosphatidylethanolamine + octadecenoate in the cytosol. Phospholipase A2 (phosphatidylethanolamine, n-C18:1) (periplasm) (EC 3.1.1.4), no gene assigned.
- H2O + Phosphatidylglycerol didodecanoyl → H+ + ddca + 1-Acyl-sn-glycero-3-phosphoglycerol dodecanoyl in the cytosol. Phospholipase A2 (phosphatidylglycerol, n-C12:0) (periplasm) (EC 3.1.1.4), no gene assigned.
- H2O + 1-Acyl-sn-glycero-3-phosphoglycerol dodecanoyl → H+ + ddca + Glycerophosphoglycerol in the cytosol. Lysophospholipase L1 (2-acylglycerophosphoglycerol, n-C12:0) (periplasm) (EC 3.1.1.5), no gene assigned.
- H2O + Phosphatidylglycerol ditetradecanoyl → H+ + Myristic acid + 1-Acyl-sn-glycero-3-phosphoglycerol tetradecanoyl in the cytosol. Phospholipase A2 (phosphatidylglycerol, n-C14:0) (periplasm) (EC 3.1.1.4), no gene assigned.
- H2O + 1-Acyl-sn-glycero-3-phosphoglycerol tetradecanoyl → H+ + Glycerophosphoglycerol + Myristic acid in the cytosol. Lysophospholipase L1 (2-acylglycerophosphoglycerol, n-C14:0) (periplasm) (EC 3.1.1.5), no gene assigned.
- H2O + Phosphatidylglycerol ditetradec-7-enoyl → H+ + tetradecenoate + 1-Acyl-sn-glycero-3-phosphoglycerol tetradec-7-enoyl in the cytosol. Phospholipase A2 (phosphatidylglycerol, n-C14:1) (periplasm) (EC 3.1.1.4), no gene assigned.
- H2O + 1-Acyl-sn-glycero-3-phosphoglycerol tetradec-7-enoyl → H+ + Glycerophosphoglycerol + tetradecenoate in the cytosol. Lysophospholipase L1 (2-acylglycerophosphoglycerol, n-C14:1) (periplasm) (EC 3.1.1.5), no gene assigned.
- H2O + Phosphatidylglycerol dihexadecanoyl → H+ + Palmitate + 1-Acyl-sn-glycero-3-phosphoglycerol hexadecanoyl in the cytosol. Phospholipase A2 (phosphatidylglycerol, n-C16:0) (periplasm) (EC 3.1.1.4), no gene assigned.
- H2O + 1-Acyl-sn-glycero-3-phosphoglycerol hexadecanoyl → H+ + Palmitate + Glycerophosphoglycerol in the cytosol. Lysophospholipase L1 (2-acylglycerophosphoglycerol, n-C16:0) (periplasm) (EC 3.1.1.5), no gene assigned.
- H2O + Phosphatidylglycerol dihexadec-9-enoyl → H+ + hexadecenoate + 1-Acyl-sn-glycero-3-phosphoglycerol hexadec-9-enoyl in the cytosol. Phospholipase A2 (phosphatidylglycerol, n-C16:1) (periplasm) (EC 3.1.1.4), no gene assigned.
- H2O + 1-Acyl-sn-glycero-3-phosphoglycerol hexadec-9-enoyl → H+ + Glycerophosphoglycerol + hexadecenoate in the cytosol. Lysophospholipase L1 (2-acylglycerophosphoglycerol, n-C16:1) (periplasm) (EC 3.1.1.5), no gene assigned.
- H2O + Phosphatidylglycerol dioctadecanoyl → H+ + ocdca + 1-Acyl-sn-glycero-3-phosphoglycerol octadecanoyl in the cytosol. Phospholipase A2 (phosphatidylglycerol, n-C18:0) (periplasm) (EC 3.1.1.4), no gene assigned.
- H2O + 1-Acyl-sn-glycero-3-phosphoglycerol octadecanoyl → H+ + ocdca + Glycerophosphoglycerol in the cytosol. Lysophospholipase L1 (2-acylglycerophosphoglycerol, n-C18:0) (periplasm) (EC 3.1.1.5), no gene assigned.
- H2O + Phosphatidylglycerol dioctadec-11-enoyl → H+ + octadecenoate + 1-Acyl-sn-glycero-3-phosphoglycerol octadec-11-enoyl in the cytosol. Phospholipase A2 (phosphatidylglycerol, n-C18:1) (periplasm) (EC 3.1.1.4), no gene assigned.
- H2O + 1-Acyl-sn-glycero-3-phosphoglycerol octadec-11-enoyl → H+ + Glycerophosphoglycerol + octadecenoate in the cytosol. Lysophospholipase L1 (2-acylglycerophosphoglycerol, n-C18:1) (periplasm) (EC 3.1.1.5), no gene assigned.
- ATP + Phosphate + H+ ⇌ ADP + PPi in the cytosol. polyphosphate kinase (EC 2.7.4.1), no gene assigned.
- H2O + UDP-N-acetylglucosamine → UMP + N-Acetyl-D-glucosamine1-phosphate in the cytosol. UDP-N-acetyl-D-glucosamine pyrophosphohydrolase (periplasm) (EC 3.6.1.45), no gene assigned.
- H2O + N-Acetyl-D-glucosamine1-phosphate → Phosphate + H+ + N-Acetyl-D-glucosamine in the cytosol. N-acetyl-D-glucosamine 1-phosphatase (periplasm) (EC 3.1.3.10), no gene assigned.
- H2O + UDP-galactose → UMP + D-Galactose 1-phosphate in the cytosol. UDPgalactose pyrophosphohydrolase (EC 3.6.1.45), no gene assigned.
- H2O + D-Galactose 1-phosphate → Phosphate + H+ + Galactose in the cytosol. D-galactose 1-phosphatase (EC 3.1.3.10), no gene assigned.
- H2O + UDPglucuronate → UMP + D-Glucuronate 1-phosphate in the cytosol. UDP-D-glucuronate pyrophosphohydrolase (periplasm) (EC 3.6.1.45), no gene assigned.
- Amylose ⇌ Glycogen in the cytosol. 1,4-alpha-glucan branching enzyme (EC 2.4.1.18), no gene assigned.
- Phosphate + H+ + Glycogen ⇌ Glucose-1-phosphate + glycogen(n-1) in the cytosol. cpd00155 phosphorylase (EC 2.4.1.1), no gene assigned.
- Phosphate + H+ + branching glycogen ⇌ Glucose-1-phosphate + glycogen(n-1)branch in the cytosol. glycogen phosphorylase (EC 2.4.1.1), no gene assigned.
- ADPglucose + glycogen(n-1) ⇌ ADP + Glycogen in the cytosol. glycogen synthase (ADPGlc) (EC 2.4.1.21), no gene assigned.
- Glycogen ⇌ branching glycogen in the cytosol. 1,4-alpha-glucan branching enzyme (glycogen -> bglycogen) (EC 2.4.1.18), no gene assigned.
- UDP-glucose + glycogen(n-1) ⇌ UDP + Glycogen in the cytosol. glycogen synthase (UDPGlc) (EC 2.4.1.11), no gene assigned.
- NADH + L-Glutamyl 5-phosphate ⇌ NAD + Phosphate + L-Glutamate5-semialdehyde in the cytosol. glutamate-5-semialdehyde dehydrogenase (EC 1.2.1.41), no gene assigned.
- ATP + CoA + H+ + hexacosanoate → PPi + AMP + Hexacosanoyl-CoA in the cytosol. fatty-acid--CoA ligase (n-C26:0), peroxisomal (EC 6.2.1.3), no gene assigned.
- ATP + CoA + H+ + tetracosanoate → PPi + AMP + Lignoceroyl-CoA in the cytosol. fatty-acid--CoA ligase (n-C24:0), peroxisomal (EC 6.2.1.3), no gene assigned.
- ATP + CoA + H+ + octadecynoate → PPi + AMP + Octadecynoyl-CoA in the cytosol. fatty-acid--CoA ligase (octadecynoate) (EC 6.2.1.3), no gene assigned.
- H2O + trans-Hexacos-2-enoyl-CoA ⇌ (S)-3-Hydroxyhexacosyl-CoA in the cytosol. 3-hydroxyacyl-CoA dehydratase (3-hydroxyhexacosyl-CoA), peroxisomal (EC 4.2.1.17), no gene assigned.
- NADH + H+ + Ubiquinone-6 → NAD + Ubiquinol-6 in the cytosol. NADH dehydrogenase, mitochondrial (EC 1.6.99.3), no gene assigned.
- AIR → Phosphate + Glycolaldehyde + Toxopyrimidine in the cytosol. 4-amino-5-hydroxymethyl-2-methylpyrimidine synthetase, no gene assigned.
- S-Adenosyl-L-methionine + Cytosine → S-Adenosyl-homocysteine + H+ + 5-Methylcytosine in the cytosol. cytosine 5-methyltransferase (EC 2.1.1.37), no gene assigned.
- 2,3-Dihydroxy-3-methylvalerate → H2O + (R)-2-Oxo-3-methylpentanoate in the cytosol. dihydroxy-acid dehydratase (2,3-dihydroxy-3-methylpentanoate) (EC 4.2.1.9), no gene assigned.
- Starch ⇌ Dextrin in the cytosol. alpha-amylase (EC 3.2.1.1), no gene assigned.
- 2 H2O + Arabinan ⇌ 3 L-Arabinose in the cytosol. alpha-N-arabinofuranosidase (EC 3.2.1.55), no gene assigned.
- H2O + Salicin-6P → D-glucose-6-phosphate + Saligenin in the cytosol. Salicin 6-phosphate glucohydrolase (EC 3.2.1.86), no gene assigned.
- H2O + 1,4-beta-D-Xylan ⇌ Xylose in the cytosol. xylan 1,4-beta-xylosidase (EC 3.2.1.37), no gene assigned.
- ATP + CoA + Fatty acid (Iso-C16:1) → PPi + AMP + Iso-C16:1 CoA in the cytosol. fatty-acid--CoA ligase (Iso-C16:1) (EC 6.2.1.3), no gene assigned.
- ATP + CoA + Fatty acid (Anteiso-C17:1) → PPi + AMP + Anteiso-C17:1 CoA in the cytosol. fatty-acid--CoA ligase (anteiso-C17:1) (EC 6.2.1.3), no gene assigned.
- ATP + CoA + Fatty acid (Iso-C17:1) → PPi + AMP + Iso-C17:1 CoA in the cytosol. fatty-acid--CoA ligase (Iso-C17:1) (EC 6.2.1.3), no gene assigned.
- H2O + CMP + H+ → NH3 + UMP in the cytosol. dCMP deaminase (CMP) (EC 3.5.4.12), no gene assigned.
- NAD + GTP → NADP + GDP in the cytosol. NAD kinase (GTP) (EC 2.7.1.23), no gene assigned.
- NAD + dGTP → NADP + dGDP in the cytosol. NAD kinase (dGTP) (EC 2.7.1.23), no gene assigned.
- NAD + TTP → NADP + dTDP in the cytosol. NAD kinase (dTTP) (EC 2.7.1.23), no gene assigned.
- H2O + ATP + Cbl ⇌ Phosphate + PPi + Calomide in the cytosol. cob(I)alamin adenosyltransferase (EC 2.5.1.17), no gene assigned.
- 45 CDPglycerol + N-Acetyl-beta-D-mannosaminyl-1,4-N-acetyl-D- glucosaminyldiphosphoundecaprenol → 45 CMP + Prenol-45n teichoic acid in the cytosol. CDP-glycerol:poly(glycerophosphate) glycerophosphotransferase (EC 2.7.8.12), no gene assigned.
- 45 UDP-glucose + Prenol-45n teichoic acid → 45 UDP + Prenol-45n teichoic acid-glucose substituted in the cytosol. Poly(glycerol-phosphate) alpha-glucosyltransferase (EC 2.4.1.52), no gene assigned.
- Prenol-45n teichoic acid + Peptidoglycan polymer (n-1 subunits) → Undecaprenylphosphate + glycerol teichoic acid (n=45), linked, unsubstituted in the cytosol. Teichoic acid (unsubstituted) export (EC 3.6.3.40), no gene assigned.
- ATP + 1,2-Diisoheptadecanoyl-sn-glycerol → ADP + 1,2-diisoheptadecanoyl-sn-glycerol 3-phosphate in the cytosol. isoheptadecanoyl-Diacylglycerol kinase (EC 2.7.1.107), no gene assigned.
- ATP + 1,2-Dianteisoheptadecanoyl-sn-glycerol → ADP + 1,2-dianteisoheptadecanoyl-sn-glycerol 3-phosphate in the cytosol. anteisoheptadecanoyl-Diacylglycerol kinase (EC 2.7.1.107), no gene assigned.
- ATP + 1,2-Diisotetradecanoyl-sn-glycerol → ADP + 1,2-diisotetradecanoyl-sn-glycerol 3-phosphate in the cytosol. isotetradecanoyl-Diacylglycerol kinase (EC 2.7.1.107), no gene assigned.
- ATP + 1,2-Diisopentadecanoyl-sn-glycerol → ADP + 1,2-diisopentadecanoyl-sn-glycerol 3-phosphate in the cytosol. isopentadecanoyl-Diacylglycerol kinase (EC 2.7.1.107), no gene assigned.
- ATP + 1,2-Dianteisopentadecanoyl-sn-glycerol → ADP + 1,2-dianteisopentadecanoyl-sn-glycerol 3-phosphate in the cytosol. anteisopentadecanoyl-Diacylglycerol kinase (EC 2.7.1.107), no gene assigned.
- ATP + 1,2-Diisohexadecanoyl-sn-glycerol → ADP + 1,2-diisohexadecanoyl-sn-glycerol 3-phosphate in the cytosol. isohexadecanoyl-Diacylglycerol kinase (EC 2.7.1.107), no gene assigned.
- 24 CDPglycerol + Diglucosyl-1,2 dipalmitoylglycerol → 24 CMP + Palmitoyllipoteichoic acid (n=24), linked, unsubstituted in the cytosol. palmitoyl-lipoteichoic acid synthesis (n=24), linked, unsubstituted (EC 2.7.8.12), no gene assigned.
- 24 UDP-glucose + Palmitoyllipoteichoic acid (n=24), linked, unsubstituted → 24 UDP + Palmitoyllipoteichoic acid (n=24), linked, glucose substituted in the cytosol. palmitoyl-lipoteichoic acid synthesis (n=24), linked, glucose substituted (EC 2.4.1.52), no gene assigned.
- 24 CDPglycerol + Diglucosyl-1,2 dimyristoylglycerol → 24 CMP + Myristoyllipoteichoic acid (n=24), linked, unsubstituted in the cytosol. myristoyl-lipoteichoic acid synthesis (n=24), linked, unsubstituted (EC 2.7.8.12), no gene assigned.
- 24 UDP-glucose + Myristoyllipoteichoic acid (n=24), linked, unsubstituted → 24 UDP + Myristoyllipoteichoic acid (n=24), linked, glucose substituted in the cytosol. myristoyl-lipoteichoic acid synthesis (n=24), linked, glucose substituted (EC 2.4.1.52), no gene assigned.
- 24 CDPglycerol + Diglucosyl-1,2 distearoylglycerol → 24 CMP + Stearoyllipoteichoic acid (n=24), linked, unsubstituted in the cytosol. stearoyl-lipoteichoic acid synthesis (n=24), linked, unsubstituted (EC 2.7.8.12), no gene assigned.
- 24 UDP-glucose + Stearoyllipoteichoic acid (n=24), linked, unsubstituted → 24 UDP + Stearoyllipoteichoic acid (n=24), linked, glucose substituted in the cytosol. stearoyl-lipoteichoic acid synthesis (n=24), linked, glucose substituted (EC 2.4.1.52), no gene assigned.
- 24 CDPglycerol + Diglucosyl-1,2 diisoheptadecanoylglycerol → 24 CMP + Isoheptadecanoyllipoteichoic acid (n=24), linked, unsubstituted in the cytosol. isoheptadecanoyl-lipoteichoic acid synthesis (n=24), linked, unsubstituted (EC 2.7.8.12), no gene assigned.
- 24 UDP-glucose + Isoheptadecanoyllipoteichoic acid (n=24), linked, unsubstituted → 24 UDP + Isoheptadecanoyllipoteichoic acid (n=24), linked, glucose substituted in the cytosol. isoheptadecanoyl-lipoteichoic acid synthesis (n=24), linked, glucose substituted (EC 2.4.1.52), no gene assigned.
- 24 CDPglycerol + Diglucosyl-1,2 dianteisoheptadecanoylglycerol → 24 CMP + Anteisoheptadecanoyllipoteichoic acid (n=24), linked, unsubstituted in the cytosol. anteisoheptadecanoyl-lipoteichoic acid synthesis (n=24), linked, unsubstituted (EC 2.7.8.12), no gene assigned.
- 24 UDP-glucose + Anteisoheptadecanoyllipoteichoic acid (n=24), linked, unsubstituted → 24 UDP + Anteisoheptadecanoyllipoteichoic acid (n=24), linked, glucose substituted in the cytosol. anteisoheptadecanoyl-lipoteichoic acid synthesis (n=24), linked, glucose substituted (EC 2.4.1.52), no gene assigned.
- 24 CDPglycerol + Diglucosyl-1,2 diisotetradecanoylglycerol → 24 CMP + Isotetradecanoyllipoteichoic acid (n=24), linked, unsubstituted in the cytosol. isotetradecanoyl-lipoteichoic acid synthesis (n=24), linked, unsubstituted (EC 2.7.8.12), no gene assigned.
- 24 UDP-glucose + Isotetradecanoyllipoteichoic acid (n=24), linked, unsubstituted → 24 UDP + Isotetradecanoyllipoteichoic acid (n=24), linked, glucose substituted in the cytosol. isotetradecanoyl-lipoteichoic acid synthesis (n=24), linked, glucose substituted (EC 2.4.1.52), no gene assigned.
- 24 CDPglycerol + Diglucosyl-1,2 diisopentadecanoylglycerol → 24 CMP + Isopentadecanoyllipoteichoic acid (n=24), linked, unsubstituted in the cytosol. isopentadecanoyl-lipoteichoic acid synthesis (n=24), linked, unsubstituted (EC 2.7.8.12), no gene assigned.
- 24 UDP-glucose + Isopentadecanoyllipoteichoic acid (n=24), linked, unsubstituted → 24 UDP + Isopentadecanoyllipoteichoic acid (n=24), linked, glucose substituted in the cytosol. isopentadecanoyl-lipoteichoic acid synthesis (n=24), linked, glucose substituted (EC 2.4.1.52), no gene assigned.
- 24 CDPglycerol + Diglucosyl-1,2 dianteisopentadecanoylglycerol → 24 CMP + Anteisopentadecanoyllipoteichoic acid (n=24), linked, unsubstituted in the cytosol. anteisopentadecanoyl-lipoteichoic acid synthesis (n=24), linked, unsubstituted (EC 2.7.8.12), no gene assigned.
- 24 UDP-glucose + Anteisopentadecanoyllipoteichoic acid (n=24), linked, unsubstituted → 24 UDP + Anteisopentadecanoyllipoteichoic acid (n=24), linked, glucose substituted in the cytosol. anteisopentadecanoyl-lipoteichoic acid synthesis (n=24), linked, glucose substituted (EC 2.4.1.52), no gene assigned.
- 24 CDPglycerol + Diglucosyl-1,2 diisohexadecanoylglycerol → 24 CMP + Isohexadecanoyllipoteichoic acid (n=24), linked, unsubstituted in the cytosol. isohexadecanoyl-lipoteichoic acid synthesis (n=24), linked, unsubstituted (EC 2.7.8.12), no gene assigned.
- 24 UDP-glucose + Isohexadecanoyllipoteichoic acid (n=24), linked, unsubstituted → 24 UDP + Isohexadecanoyllipoteichoic acid (n=24), linked, glucose substituted in the cytosol. isohexadecanoyl-lipoteichoic acid synthesis (n=24), linked, glucose substituted (EC 2.4.1.52), no gene assigned.
- ATP + CoA + H+ + fa1 → PPi + AMP + Iso-C14:0 CoA in the cytosol. fatty-acid--CoA ligase (Iso-C14:0) (EC 6.2.1.3), no gene assigned.
- ATP + CoA + H+ + fa4 → PPi + AMP + Anteiso-C15:0 CoA in the cytosol. fatty-acid--CoA ligase (anteiso-C15:0) (EC 6.2.1.3), no gene assigned.
- ATP + CoA + H+ + fa3 → PPi + AMP + Iso-C15:0 CoA in the cytosol. fatty-acid--CoA ligase (Iso-C15:0) (EC 6.2.1.3), no gene assigned.
- ATP + CoA + H+ + fa6 → PPi + AMP + Iso-C16:0 CoA in the cytosol. fatty-acid--CoA ligase (Iso-C16:0) (EC 6.2.1.3), no gene assigned.
- ATP + CoA + H+ + fa12 → PPi + AMP + Anteiso-C17:0 CoA in the cytosol. fatty-acid--CoA ligase (anteiso-C17:0) (EC 6.2.1.3), no gene assigned.
- ATP + CoA + H+ + fa11 → PPi + AMP + Iso-C17:0 CoA in the cytosol. fatty-acid--CoA ligase (Iso-C17:0) (EC 6.2.1.3), no gene assigned.
- 5-10-Methylenetetrahydrofolate + dUMP + FMNH2 ⇌ FMN + Tetrahydrofolate + dTMP in the cytosol. TMDSf (EC 2.1.1.45), no gene assigned.
- NAD + Tetrahydrofolate → NADH + 3 H+ + Folate in the cytosol. 5,6,7,8-Tetrahydrofolate:NAD+ oxidoreductase (EC 1.5.1.3), no gene assigned.
- NADP + Tetrahydrofolate → NADPH + 3 H+ + Folate in the cytosol. 5,6,7,8-Tetrahydrofolate:NADP+ oxidoreductase (EC 1.5.1.3), no gene assigned.
- S-Adenosyl-L-methionine + tRNA uridine → S-Adenosyl-homocysteine + H+ + tRNA containing thymine in the cytosol. S-Adenosyl-L-methionine:tRNA (uracil-5-)-methyltransferase (EC 2.1.1.35), no gene assigned.
- S-Adenosyl-L-methionine + tRNA guanine → S-Adenosyl-homocysteine + H+ + tRNA containing N1-methylguanine in the cytosol. S-Adenosyl-L-methionine:tRNA (guanine-N1-)-methyltransferase (EC 2.1.1.31), no gene assigned.
- S-Adenosyl-L-methionine + tRNA guanine → S-Adenosyl-homocysteine + tRNA containing N7-methylguanine in the cytosol. S-Adenosyl-L-methionine:tRNA (guanine-N7-)-methyltransferase (EC 2.1.1.33), no gene assigned.
- H2O + Penicillin G → H+ + Benzylpenicilloic acid in the cytosol. rxn11599 (EC 3.5.2.6), no gene assigned.
- S-Adenosyl-L-methionine + tRNA UpsiC → S-Adenosyl-homocysteine + H+ + tRNA TpsiC in the cytosol. S-Adenosyl-L-methionine:tRNA (uracil-5-)-methyltransferase (EC 2.1.1.35), no gene assigned.
- H2O + Plasmenylcholine → Carboxylic acid + H+ + 1-Alkenylglycerophosphocholine in the cytosol. Plasmenylcholine 2-acylhydrolase (EC 3.1.1.4), no gene assigned.
- Fe2+ + Protoporphyrin ⇌ Heme + 2 H+ in the cytosol. ferrochelatase, no gene assigned.
- NADPH + H+ + 3-Oxodecanoyl-CoA ⇌ NADP + (R)-Hydroxydecanoyl-CoA in the cytosol. (3R)-3-Hydroxyacyl-CoA:NADP+ oxidoreductase (EC 1.1.1.36), no gene assigned.
- NADPH + H+ + 3-Oxododecanoyl-CoA ⇌ NADP + (R)-3-Hydroxydodecanoyl-CoA in the cytosol. (R)-Hydroxyacyl-CoA:NADP oxidoreductase (EC 1.1.1.36), no gene assigned.
- NADPH + H+ + 3-Oxotetradecanoyl-CoA ⇌ NADP + (R)-3-hydroxytetradecanoyl-coa in the cytosol. (3R)-3-Hydroxyacyl-CoA:NADP+ oxidoreductase (EC 1.1.1.36), no gene assigned.
- NADPH + H+ + 3-Oxohexanoyl-CoA ⇌ NADP + (R)-Hydroxyhexanoyl-CoA in the cytosol. (3R)-3-Hydroxyacyl-CoA:NADP+ oxidoreductase (EC 1.1.1.36), no gene assigned.
- NADPH + H+ + 3-Oxooctanoyl-CoA ⇌ NADP + (R)-Hydroxyoctanoyl-CoA in the cytosol. (3R)-3-Hydroxyacyl-CoA:NADP+ oxidoreductase (EC 1.1.1.36), no gene assigned.
- PPi + AICAR ⇌ PRPP + C04051 in the cytosol. adenine phosphoribosyltransferase (EC 2.4.2.7), no gene assigned.
- H2O + Crotonyl-CoA ⇌ 3-Hydroxybutyryl-CoA in the cytosol. 3-Hydroxybutyryl-CoA-hydratase, no gene assigned.
- NAD + 3-Hydroxybutyryl-CoA ⇌ NADH + H+ + Acetoacetyl-CoA in the cytosol. 3-Hydroxybutyryl-CoA-reductase, no gene assigned.
- NADP + H+ + ferrodoxin (reduced form 4:2) ⇌ NADPH + ferrodoxin (oxidized form 4:2) in the cytosol. ferredoxin-NADP reductase (EC 1.18.1.2), no gene assigned.
- NADH + H+ + methylmenaquinone 7 → NAD + methymenaquinol 7 in the cytosol. NADH dehydrogenase (methylmenaquinone7 & no proton) (EC 1.6.99.3), no gene assigned.
- L-Proline + Ubiquinone-8 → H+ + 1-Pyrroline-5-carboxylate + Ubiquinol-8 in the cytosol. proline oxidase (EC 1.5.1.2), no gene assigned.
- 2 Undecaprenyl-diphospho-N-acetylmuramoyl--N-acetylglucosamine-L-ala-D-glu-meso-2-6-diaminopimeloyl-D-ala-D-ala → 2 H+ + 2 Bactoprenyl diphosphate + two linked disacharide pentapeptide murein units (uncrosslinked, middle of chain) in the cytosol. Peptidoglycan subunit synthesis, no gene assigned.
- ATP + N-Acetyl-D-hexosamine ⇌ ADP + N-Acetyl-alpha-D-hexosamine 1-phosphate in the cytosol. ATP:N-acetyl-D-hexosamine 1-phosphotransferase (EC 2.7.1.162), no gene assigned.
- ATP + tRNA uridine + C15812 ⇌ PPi + AMP + C15811 + tRNA containing s2U in the cytosol. [enzyme]-S-sulfanylcysteine:tRNA-uridine sulfurtransferase(ATP-hydrolysing) (EC 2.8.1.4), no gene assigned.
- ATP + L-Glutamate + 10-Formyltetrahydrofolate → ADP + Phosphate + H+ + 10-Formyl-THF-L-glutamate in the cytosol. 10-Formyltetrahydrofolate:L-glutamate ligase (ADP-forming) (EC 6.3.2.12, 6.3.2.17), no gene assigned.
- ATP + L-Glutamate + 10-Formyl-THF-L-glutamate → ADP + Phosphate + H+ + 10-Formyl-THF-polyglutamate in the cytosol. 10-Formyltetrahydrofolyl L-glutamate:L-glutamate gamma-ligase (EC 6.3.2.17), no gene assigned.
- 2-Oxoglutarate + 4-Hydroxy-L-glutamate ⇌ L-Glutamate + 4-Hydroxy-2-oxoglutarate in the cytosol. 4-Hydroxy-L-glutamate:2-oxoglutarate aminotransferase (EC 2.6.1.23, 2.6.1.1), no gene assigned.
- 2 L-Glutamate + Oxidizedferredoxin ⇌ 2-Oxoglutarate + L-Glutamine + 2 H+ + Reducedferredoxin in the cytosol. L-Glutamate:ferredoxin oxidoreductase (transaminating) (EC 1.4.7.1), no gene assigned.
- NADPH + CO2 + 2-Oxoglutarate → NADP + 2 H+ + Oxalosuccinate in the cytosol. Oxalosuccinate:NADP+ oxidoreductase (decarboxylating) (EC 1.1.1.42), no gene assigned.
- CO2 + H+ + Succinyl-CoA + Reducedferredoxin ⇌ CoA + 2-Oxoglutarate + Oxidizedferredoxin in the cytosol. 2-oxoglutarate synthase (rev) (EC 1.2.7.3), no gene assigned.
- NADH + 2-Oxoglutarate + H+ → NAD + 2-Hydroxyglutarate in the cytosol. rxn11732 (EC 1.1.1.95), no gene assigned.
- 2 Oxidizedferredoxin + H2 → 2 H+ + 2 Reducedferredoxin in the cytosol. Reduced ferredoxin:H+ oxidoreductase (EC 1.12.7.2), no gene assigned.
- NADP + H+ + Reducedferredoxin ⇌ NADPH + Oxidizedferredoxin in the cytosol. Ferredoxin:NADP+ oxidoreductase (EC 1.18.1.2), no gene assigned.
- CO2 + H+ + S-2-(Indol-3-yl)acetyl-CoA + Reducedferredoxin → CoA + Indolepyruvate + Oxidizedferredoxin in the cytosol. 3-(indol-3-yl)pyruvate:ferredoxin oxidoreductase (EC 1.2.7.8), no gene assigned.
- AMP + Cytochrome c3+ + Selenite → 2 H+ + Cytochrome c2+ + Adenylylselenate in the cytosol. AMP,sulfite:(acceptor) oxidoreductase (EC 1.8.99.2), no gene assigned.
- 2 Cytochrome c2+ + Adenylylselenate → AMP + 2 Cytochrome c3+ + Selenite in the cytosol. AMP,sulfite:(acceptor) oxidoreductase (EC 1.8.99.2), no gene assigned.
- Dolichyl phosphate + O-D-Mannosylprotein → H+ + Protein + Dolichyl phosphate D-mannose in the cytosol. Dolichyl-phosphate-D-mannose:protein O-D-mannosyltransferase (EC 2.4.1.109), no gene assigned.
- Protein serine + Dolichyl phosphate D-mannose ⇌ Dolichyl phosphate + O-D-Mannosylprotein in the cytosol. Dolichyl-phosphate-D-mannose:protein O-D-mannosyltransferase (EC 2.4.1.109), no gene assigned.